Biosynthesis of nucleotide sugars - Vulpes vulpes (red fox)
KEGG pathway vvp01250
Organism: Vulpes vulpes (red fox) (Eukaryotes > Animals > Mammals > Carnivora)
The steps and any description are KEGG's general ones. This genome's genes are matched to them by orthology.
Class: Pathway map

[CMP-Neu5Ac/Neu5Gc biosynthesis, animals, UDP-GlcNAc => CMP-Neu5Ac => CMP-Neu5Gc (module M00955, complete in this genome)]
(1) UDP-N-acetyl-alpha-D-glucosamine => N-Acetyl-D-mannosamine. UDP-N-acetyl-alpha-D-glucosamine + H2O <=> N-Acetyl-D-mannosamine + UDP (R00414, EC 3.2.1.183). Catalysed by bifunctional UDP-N-acetylglucosamine 2-epimerase / N-acetylmannosamine kinase: GNE (112930761).
(2) N-Acetyl-D-mannosamine => N-Acetyl-D-mannosamine 6-phosphate. ATP + N-Acetyl-D-mannosamine <=> ADP + N-Acetyl-D-mannosamine 6-phosphate (R02705, EC 2.7.1.60). Catalysed by bifunctional UDP-N-acetylglucosamine 2-epimerase / N-acetylmannosamine kinase: GNE.
(3) N-Acetyl-D-mannosamine 6-phosphate => N-Acetylneuraminate 9-phosphate. N-Acetylneuraminate 9-phosphate + Orthophosphate <=> N-Acetyl-D-mannosamine 6-phosphate + Phosphoenolpyruvate + H2O (R04435, EC 2.5.1.56, 2.5.1.57). Catalysed by sialic acid synthase: NANS (112930767).
(4) N-Acetylneuraminate 9-phosphate => N-Acetylneuraminate. N-Acetylneuraminate 9-phosphate + H2O <=> N-Acetylneuraminate + Orthophosphate (R01805, EC 3.1.3.29). Catalysed by N-acylneuraminate-9-phosphatase: NANP (112933247).
(5) N-Acetylneuraminate <=> CMP-N-acetylneuraminate. CTP + N-Acetylneuraminate <=> Diphosphate + CMP-N-acetylneuraminate (R01117, EC 2.7.7.43). Catalysed by N-acylneuraminate/3-deoxy-D-glycero-D-galacto-nononate cytidylyltransferase: CMAS (112917221).
(6) CMP-N-acetylneuraminate <=> CMP-N-glycoloylneuraminate. CMP-N-acetylneuraminate + 2 Ferrocytochrome b5 + Oxygen + 2 H+ <=> CMP-N-glycoloylneuraminate + 2 Ferricytochrome b5 + H2O (R01115, EC 1.14.18.2). Catalysed by CMP-N-acetylneuraminate monooxygenase: 112920491.

[UDP-GlcNAc biosynthesis, eukaryotes, Fru-6P => UDP-GlcNAc (module M00892, complete in this genome)]
(1) D-Fructose 6-phosphate => D-Glucosamine 6-phosphate. L-Glutamine + D-Fructose 6-phosphate <=> L-Glutamate + D-Glucosamine 6-phosphate (R00768, EC 2.6.1.16). Catalysed by glutamine---fructose-6-phosphate transaminase (isomerizing): GFPT2 (112911874), GFPT1 (112934408).
(2) D-Glucosamine 6-phosphate => N-Acetyl-D-glucosamine 6-phosphate. Acetyl-CoA + D-Glucosamine 6-phosphate <=> CoA + N-Acetyl-D-glucosamine 6-phosphate (R02058, EC 2.3.1.4). Catalysed by glucosamine-phosphate N-acetyltransferase: GNPNAT1 (112921423).
(3) N-Acetyl-D-glucosamine 6-phosphate <=> N-Acetyl-alpha-D-glucosamine 1-phosphate (R08193, EC 5.4.2.3). Catalysed by phosphoacetylglucosamine mutase: PGM3 (112926392).
(4) N-Acetyl-alpha-D-glucosamine 1-phosphate => UDP-N-acetyl-alpha-D-glucosamine. UTP + N-Acetyl-alpha-D-glucosamine 1-phosphate <=> Diphosphate + UDP-N-acetyl-alpha-D-glucosamine (R00416, EC 2.7.7.23). Catalysed by UDP-N-acetylglucosamine/UDP-N-acetylgalactosamine diphosphorylase: 112911407, UAP1 (112914304).

[UDP-Glc biosynthesis, Glc => UDP-Glc (module M00549, complete in this genome)]
(1) alpha-D-Glucose => alpha-D-Glucose 6-phosphate. ATP + alpha-D-Glucose <=> ADP + alpha-D-Glucose 6-phosphate (R01786, EC 2.7.1.1, 2.7.1.2). Catalysed by hexokinase: HK2 (112916701), HKDC1 (112923912), HK1 (112923920), HK3 (112925741); glucokinase: GCK (112911707).
(2) alpha-D-Glucose 6-phosphate => D-Glucose 1-phosphate. D-Glucose 1-phosphate <=> alpha-D-Glucose 6-phosphate (R00959, EC 5.4.2.2). Catalysed by phosphoglucomutase: PGM1 (112926066); phosphoglucomutase / phosphopentomutase: PGM2 (112919204).
(3) D-Glucose 1-phosphate => UDP-glucose. UTP + D-Glucose 1-phosphate <=> Diphosphate + UDP-glucose (R00289, EC 2.7.7.9). Catalysed by UTP--glucose-1-phosphate uridylyltransferase: UGP2 (112915295).

[GDP-Man biosynthesis, Man => GDP-Man (module M01015, complete in this genome)]
(1) D-Mannose => D-Mannose 6-phosphate. ATP + D-Mannose <=> ADP + D-Mannose 6-phosphate (R01326, EC 2.7.1.1). Catalysed by hexokinase: HK2, HKDC1, HK1, HK3.
(2) D-Mannose 6-phosphate <=> D-Mannose 1-phosphate (R01818, EC 5.4.2.8). Catalysed by phosphomannomutase: PMM2 (112923303), PMM1 (112934083).
(3) D-Mannose 1-phosphate => GDP-mannose. GTP + D-Mannose 1-phosphate <=> Diphosphate + GDP-mannose (R00885, EC 2.7.7.13). Catalysed by mannose-1-phosphate guanylyltransferase: GMPPB (112911432), GMPPA (112922514).

[UDP-Gal biosynthesis, Gal => UDP-Gal (module M00554, complete in this genome)]
(1) alpha-D-Galactose => alpha-D-Galactose 1-phosphate. ATP + alpha-D-Galactose <=> ADP + alpha-D-Galactose 1-phosphate (R01092, EC 2.7.1.6). Catalysed by galactokinase: GALK1 (112920801).
(2) alpha-D-Galactose 1-phosphate => UDP-alpha-D-galactose. UDP-glucose + alpha-D-Galactose 1-phosphate <=> D-Glucose 1-phosphate + UDP-alpha-D-galactose (R00955, EC 2.7.7.12). Catalysed by UDPglucose--hexose-1-phosphate uridylyltransferase: GALT (112927530).

[GDP-L-Fuc biosynthesis, GDP-Man => GDP-L-Fuc (module M01016, complete in this genome)]
(1) GDP-mannose => GDP-4-dehydro-6-deoxy-D-mannose. GDP-mannose <=> GDP-4-dehydro-6-deoxy-D-mannose + H2O (R00888, EC 4.2.1.47). Catalysed by GDPmannose 4,6-dehydratase: GMDS (112907413).
(2) GDP-4-dehydro-6-deoxy-D-mannose => GDP-L-fucose. GDP-L-fucose + NADP+ <=> GDP-4-dehydro-6-deoxy-D-mannose + NADPH + H+ (R05692, EC 1.1.1.271). Catalysed by GDP-L-fucose synthase: GFUS (112911142).

[GDP-L-Fuc biosynthesis, L-Fuc => GDP-L-Fuc (module M01001, complete in this genome)]
(1) L-Fucose => L-Fucose 1-phosphate. ATP + L-Fucose <=> ADP + L-Fucose 1-phosphate (R03161, EC 2.7.1.52). Catalysed by fucokinase: FCSK (112929501).
(2) L-Fucose 1-phosphate => GDP-L-fucose. GTP + L-Fucose 1-phosphate <=> Diphosphate + GDP-L-fucose (R01951, EC 2.7.7.30). Catalysed by fucose-1-phosphate guanylyltransferase: FPGT (112934592).

[UDP-Xyl/L-Ara biosynthesis, UDP-Glc => UDP-Xyl => UDP-L-Ala (module M00997, partly present)]
(1) UDP-glucose => UDP-glucuronate. UDP-glucose + H2O + 2 NAD+ <=> UDP-glucuronate + 2 NADH + 2 H+ (R00286, EC 1.1.1.22). Catalysed by UDPglucose 6-dehydrogenase: UGDH (112919384).
(2) UDP-glucuronate => UDP-D-xylose. UDP-glucuronate <=> UDP-D-xylose + CO2 (R01384, EC 4.1.1.35). Catalysed by UDP-glucuronate decarboxylase: UXS1 (112915125).
(3) UDP-D-xylose <=> UDP-L-arabinose. Reaction R01473. No gene is listed for this step.

[Further reactions]
* dTDP-glucose => dTDP-4-oxo-6-deoxy-D-glucose. dTDP-glucose <=> dTDP-4-oxo-6-deoxy-D-glucose + H2O (R06513, EC 4.2.1.46). Catalysed by dTDP-glucose 4,6-dehydratase: TGDS (112923777).
* D-Fructose 6-phosphate <=> D-Mannose 6-phosphate. D-Mannose 6-phosphate <=> D-Fructose 6-phosphate (R00772, EC 5.3.1.8). Catalysed by mannose-6-phosphate isomerase: MPI (112909341).
* N-Acetyl-alpha-D-galactosamine 1-phosphate => UDP-N-acetyl-D-galactosamine. UTP + N-Acetyl-alpha-D-galactosamine 1-phosphate <=> Diphosphate + UDP-N-acetyl-D-galactosamine (R10183, EC 2.7.7.83). Catalysed by UDP-N-acetylglucosamine/UDP-N-acetylgalactosamine diphosphorylase: 112911407, UAP1.
* D-Mannose 6-phosphate => 3-Deoxy-D-glycero-D-galacto-non-2-ulopyranosonate 9-phosphate. Phosphoenolpyruvate + D-Mannose 6-phosphate + H2O <=> 3-Deoxy-D-glycero-D-galacto-non-2-ulopyranosonate 9-phosphate + Orthophosphate (R11439, EC 2.5.1.132). Catalysed by sialic acid synthase: NANS.
* 3-Deoxy-D-glycero-D-galacto-non-2-ulopyranosonate => CMP-3-deoxy-D-glycero-D-galacto-non-2-ulopyranosonate. CTP + 3-Deoxy-D-glycero-D-galacto-non-2-ulopyranosonate <=> Diphosphate + CMP-3-deoxy-D-glycero-D-galacto-non-2-ulopyranosonate (R11441, EC 2.7.7.92). Catalysed by N-acylneuraminate/3-deoxy-D-glycero-D-galacto-nononate cytidylyltransferase: CMAS.
* myo-Inositol => D-Glucuronate. myo-Inositol + Oxygen <=> D-Glucuronate + H2O (R01184, EC 1.13.99.1). Catalysed by inositol oxygenase: MIOX (112935850).
* N-Acetyl-D-glucosamine => N-Acetyl-D-glucosamine 6-phosphate. ATP + N-Acetyl-D-glucosamine <=> ADP + N-Acetyl-D-glucosamine 6-phosphate (R01201, EC 2.7.1.59). Catalysed by N-acetylglucosamine kinase: NAGK (112916752).
* UDP-glucose <=> UDP-alpha-D-galactose (R00291, EC 5.1.3.2). Catalysed by UDP-glucose 4-epimerase: GALE (112930146).
* alpha-D-Glucose 6-phosphate <=> D-Fructose 6-phosphate (R13199, EC 5.3.1.9). Catalysed by glucose-6-phosphate isomerase: GPI (112928437).
* D-Fructose => D-Fructose 6-phosphate. ATP + D-Fructose <=> ADP + D-Fructose 6-phosphate (R00760, EC 2.7.1.1). Catalysed by hexokinase: HK2, HKDC1, HK1, HK3.
* D-Glucosamine => D-Glucosamine 6-phosphate. ATP + D-Glucosamine <=> ADP + D-Glucosamine 6-phosphate (R01961, EC 2.7.1.1). Catalysed by hexokinase: HK2, HKDC1, HK1, HK3.
* N-Acetyl-D-galactosamine => N-Acetyl-alpha-D-galactosamine 1-phosphate. N-Acetyl-D-galactosamine + ATP <=> N-Acetyl-alpha-D-galactosamine 1-phosphate + ADP (R08967, EC 2.7.1.157). Catalysed by N-acetylgalactosamine kinase: GALK2 (112920049).

[Modules complete in this genome]
* UDP-Glc biosynthesis, Glc => UDP-Glc (M00549)
* UDP-Gal biosynthesis, Gal => UDP-Gal (M00554)
* UDP-GlcNAc biosynthesis, eukaryotes, Fru-6P => UDP-GlcNAc (M00892)
* CMP-Neu5Ac/Neu5Gc biosynthesis, animals, UDP-GlcNAc => CMP-Neu5Ac => CMP-Neu5Gc (M00955)
* GDP-L-Fuc biosynthesis, GDP-Man => GDP-L-Fuc (M01016)
* UDP-GlcNAc biosynthesis, GlcNAc => UDP-GlcNAc (M01003)
* GDP-Man biosynthesis, Man => GDP-Man (M01015)
* GDP-L-Fuc biosynthesis, L-Fuc => GDP-L-Fuc (M01001)
* GDP-Man biosynthesis, Fru-6P => GDP-Man (M01000)
